One subsystem of Path2Models BMID000000141835, a genome-scale metabolic model of Gallibacterium anatis (strain UMN179): 30 reactions and 44 genes.
The model assigns no subsystems; reactions are grouped by the KEGG pathway of their KEGG reaction, so a group may be only a fragment of its pathway. Arrows are two-way because the pipeline did not curate directions.

reaction | equation | compartment | EC | gene rule | PMID
5-phosphoribosylamine:diphosphate phospho-alpha-D-ribosyltransferase (glutamate-amidating) | H2O + L-glutamine zwitterion + 5-phosphoribosyl diphosphate <=> diphosphate(3-) + 5-phosphonato-D-ribosylaminium(1-) + L-glutamate | intracellular | 2.4.2.14 | UMN179_00089 or MetaCyc_GHKG_88_MONOMER or MetaCyc_GHKG_1502_MONOMER | -
hydrogen-carbonate:L-glutamine amido-ligase (ADP-forming, carbamate-phosphorylating) | H2O + 2 ATP + L-glutamine zwitterion + bicarbonate <=> 2 H(+) + carbamoyl phosphate(2-) + 2 ADP + L-glutamate + phosphate | intracellular | 6.3.5.5 | UMN179_00874 or UMN179_00875 or MetaCyc_GHKG_899_MONOMER or MetaCyc_GHKG_900_MONOMER | -
Carbon-dioxide:ammonia ligase (ADP-forming,carbamate-phosphorylating) | 3 H(+) + carbamoyl phosphate(2-) + 2 ADP + phosphate <=> CO(2) + NH4(+) + H2O + 2 ATP | intracellular | 6.3.4.16 | MetaCyc_GHKG_899_MONOMER or MetaCyc_GHKG_900_MONOMER | -
L-aspartate:ammonia ligase (AMP-forming) | H(+) + diphosphate(3-) + AMP + L-asparagine zwitterion <=> NH4(+) + ATP + L-aspartate(1-) | intracellular | 6.3.1.1, 6.3.5.4 | UMN179_01125 or UMN179_00806 or MetaCyc_GHKG_831_MONOMER or MetaCyc_GHKG_1163_MONOMER | -
IMP:L-aspartate ligase (GDP-forming) | H(+) + IMP(2-) + L-aspartate(1-) + GTP <=> 2 H(+) + GDP(2-) + N(6)-(1,2-dicarboxylatoethyl)-AMP(4-) + phosphate | intracellular | 6.3.4.4 | UMN179_00632 or MetaCyc_GHKG_651_MONOMER | -
N6-(1,2-dicarboxyethyl)AMP AMP-lyase (fumarate-forming) | AMP + fumarate(2-) <=> N(6)-(1,2-dicarboxylatoethyl)-AMP(4-) | intracellular | 4.3.2.2 | UMN179_01280 or MetaCyc_GHKG_1319_MONOMER | -
L-aspartate:L-glutamine amido-ligase (AMP-forming) | H2O + ATP + L-glutamine zwitterion + L-aspartate(1-) <=> H(+) + diphosphate(3-) + AMP + L-asparagine zwitterion + L-glutamate | intracellular | 6.3.5.4 | UMN179_00806 or UMN179_01125 or UMN179_00527 or UMN179_00528 or MetaCyc_GHKG_831_MONOMER or MetaCyc_GHKG_1163_MONOMER | -
L-Asparagine amidohydrolase | NH4(+) + L-aspartate(1-) <=> L-asparagine zwitterion + H2O | intracellular | 3.5.1.1, 3.5.1.38, 3.5.5.4 | UMN179_00806 or UMN179_01125 | -
L-Aspartate:2-oxoglutarate aminotransferase | oxaloacetate + L-glutamate <=> 2-oxoglutarate + L-aspartate(1-) | intracellular | 2.6.1.1 | UMN179_02246 or MetaCyc_GHKG_638_MONOMER | -
L-Alanine:2-oxoglutarate aminotransferase | pyruvate + L-glutamate <=> 2-oxoglutarate + L-alanine zwitterion | intracellular | 2.6.1.2 | UMN179_01419 | -
L-Glutamate:NADP+ oxidoreductase (transaminating) | H(+) + 2-oxoglutarate + L-glutamine zwitterion + NADPH <=> NADP(+) + 2 L-glutamate | intracellular | 1.4.1.13 | UMN179_00527 or UMN179_00528 or UMN179_01912 or UMN179_02246 or UMN179_00806 or MetaCyc_GHKG_541_MONOMER | -
L-glutamate:NAD+ oxidoreductase (transaminating) | H(+) + NADH(2-) + 2-oxoglutarate + L-glutamine zwitterion <=> NAD(+) + 2 L-glutamate | intracellular | 1.4.1.14 | UMN179_00527 or UMN179_00528 or UMN179_01912 or UMN179_02246 or UMN179_00806 or MetaCyc_GHKG_541_MONOMER | -
L-Glutamate:NADP+ oxidoreductase (deaminating) | H2O + NADP(+) + L-glutamate <=> H(+) + NH4(+) + 2-oxoglutarate + NADPH | intracellular | 1.4.1.13, 1.4.1.2, 1.4.1.3, 1.4.1.4 | UMN179_01912 or UMN179_00527 or UMN179_00528 or UMN179_02246 or MetaCyc_GHKG_1965_MONOMER or MetaCyc_GHKG_541_MONOMER | -
4-aminobutanoate:2-oxoglutarate aminotransferase | 4-oxobutanoate + L-glutamate <=> 4-aminobutanoate + 2-oxoglutarate | intracellular | 2.6.1.19 | UMN179_01163 or MetaCyc_GHKG_1201_MONOMER or MetaCyc_GHKG_2018_MONOMER | -
4-aminobutyrate transaminase (pyruvate dependent) | 4-oxobutanoate + L-alanine zwitterion <=> 4-aminobutanoate + pyruvate | intracellular | 2.6.1.-, 2.6.1.96 | UMN179_01163 | -
L-Alanine:glyoxylate aminotransferase | pyruvate + glycine <=> L-alanine zwitterion + glyoxylate | intracellular | 2.6.1.44 | UMN179_01419 | -
L-Alanine:NAD+ oxidoreductase (deaminating) | H2O + L-alanine zwitterion + NAD(+) <=> H(+) + NADH(2-) + NH4(+) + pyruvate | intracellular | 1.4.1.1 | UMN179_01419 | -
Succinate-semialdehyde:NAD+ oxidoreductase | 2 H(+) + NADH(2-) + succinate(2-) <=> 4-oxobutanoate + H2O + NAD(+) | intracellular | 1.2.1.16, 1.2.1.24 | UMN179_01161 | -
(S)-1-pyrroline-5-carboxylate:NAD+ oxidoreductase | 2 H2O + (S)-1-pyrroline-5-carboxylate + NAD(+) <=> H(+) + NADH(2-) + L-glutamate | intracellular | 1.5.1.-, 1.5.1.12 | UMN179_00733 | -
L-Glutamate:ammonia ligase (ADP-forming) | H(+) + L-glutamine zwitterion + ADP + phosphate <=> NH4(+) + ATP + L-glutamate | intracellular | 6.3.1.2 | UMN179_01798 or MetaCyc_GHKG_1851_MONOMER | -
(S)-1-pyrroline-5-carboxylate:NADP+ oxidoreductase | 2 H2O + (S)-1-pyrroline-5-carboxylate + NADP(+) <=> H(+) + NADPH + L-glutamate | intracellular | 1.5.1.12 | UMN179_00733 or MetaCyc_GHKG_754_MONOMER | -
L-glutamine:D-fructose-6-phosphate isomerase (deaminating) | L-glutamine zwitterion + beta-D-fructofuranose 6-phosphate(2-) <=> 2-ammonio-2-deoxy-D-glucopyranose 6-phosphate(1-) + L-glutamate | intracellular | 2.6.1.16 | UMN179_00703 or UMN179_00588 or UMN179_00786 or MetaCyc_GHKG_724_MONOMER | -
L-glutamate:NAD+ oxidoreductase (deaminating) | H2O + NAD(+) + L-glutamate <=> H(+) + NADH(2-) + NH4(+) + 2-oxoglutarate | intracellular | 1.4.1.2, 1.4.1.3, 1.4.1.4 | UMN179_01912 or UMN179_00527 or UMN179_00528 or UMN179_02246 | -
L-Aspartate ammonia-lyase | NH4(+) + fumarate(2-) <=> L-aspartate(1-) | intracellular | 3.5.1.38, 4.3.1.1 | UMN179_00830 or MetaCyc_GHKG_855_MONOMER | -
L-Citrulline:L-aspartate ligase (AMP-forming) | H(+) + diphosphate(3-) + AMP + (N(omega)-L-arginino)succinate(1-) <=> L-citrulline zwitterion + ATP + L-aspartate(1-) | intracellular | 6.3.4.5 | UMN179_00698 or MetaCyc_GHKG_719_MONOMER | -
L-alanine:oxaloacetate aminotransferase | pyruvate + L-aspartate(1-) <=> L-alanine zwitterion + oxaloacetate | intracellular | 2.6.1.12 | UMN179_01419 | -
carbamoyl-phosphate:L-aspartate carbamoyltransferase | H(+) + N-carbamoyl-L-aspartate(2-) + phosphate <=> carbamoyl phosphate(2-) + L-aspartate(1-) | intracellular | 2.1.3.2 | MetaCyc_GHKG_900_MONOMER | -
L-Glutamine amidohydrolase | H2O + L-glutamine zwitterion <=> NH4(+) + L-glutamate | intracellular | 1.4.1.13, 1.4.7.1, 3.5.1.2, 3.5.1.38, 4.3.3.6, 6.3.5.4, 6.3.5.5 | UMN179_01798 or MetaCyc_GHKG_541_MONOMER or MetaCyc_GHKG_637_MONOMER or MetaCyc_GHKG_831_MONOMER or MetaCyc_GHKG_899_MONOMER or MetaCyc_GHKG_900_MONOMER or MetaCyc_GHKG_1163_MONOMER | -
Succinate-semialdehyde:NADP+ oxidoreductase | 2 H(+) + succinate(2-) + NADPH <=> 4-oxobutanoate + H2O + NADP(+) | intracellular | 1.2.1.16, 1.2.1.79 | UMN179_01161 or MetaCyc_GHKG_1199_MONOMER or MetaCyc_GHKG_2020_MONOMER | -
2-(Nomega-L-arginino)succinate arginine-lyase (fumarate-forming) | L-argininium(1+) + fumarate(2-) <=> (N(omega)-L-arginino)succinate(1-) | intracellular | 4.3.2.1 | UMN179_01250 or MetaCyc_GHKG_1289_MONOMER | -

Subsystem: Alanine, aspartate and glutamate metabolism